40091.23 (emmamglass/PATHGENN): Porphyrin and chlorophyll metabolism
Organism: Helcococcus kunzii
8 reactions and 10 genes.
The model file names no subsystems; reactions are grouped by the subsystem or pathway that their identifiers have in BiGG, VMH, KEGG or MetaCyc, so a group may be only a fragment of its pathway.
The model names genes by KEGG entries, such as pth:PTH_0951. These are probably homologs, not this organism's own genes.

1. S-Adenosyl-L-Methionine:Cobalt-Precorrin-5B (C1)-Methyltransferase (rxn07587_c), EC 2.1.1.195
   Cobalt-precorrin 5B + S-Adenosyl-L-methionine <=> Cobalt-precorrin 6 + S-Adenosyl-homocysteine + H+  (cytosol)
   Genes: pth:PTH_0951 or fpra:CG447_11805 or fpa:FPR_29210 or fpr:FP2_02770

2. S-Adenosyl-L-methionine:precorrin-3B C17-methyltransferase (rxn03513_c), EC 2.1.1.131
   Precorrin 3B + S-Adenosyl-L-methionine <=> Precorrin 4 + S-Adenosyl-homocysteine + 2 H+  (cytosol)
   Genes: fnf:BSQ88_01190

3. precorrin-3B C17-methyltransferase (rxn04047_c), EC 2.1.1.131
   Cobalt-precorrin 3 + S-Adenosyl-L-methionine <=> Cobalt-precorrin 4 + S-Adenosyl-homocysteine + H+  (cytosol)
   Genes: fnf:BSQ88_01190

4. Coproporphyrinogen-Iii:S-Adenosyl-L-Methionine Oxidoreductase(Decarboxylating) (rxn32318_c), EC 1.3.98.3, 1.3.99.22
   CoproporphyrinogenIII + 2 S-Adenosyl-L-methionine <=> ProtoporphyrinogenIX + 2 5'-Deoxyadenosine + 2 CO2 + 2 L-Methionine  (cytosol)
   Genes: cad:Curi_c18310 or cazo:G3A45_02800

5. Protoporphyrinogen Oxidase (rxn20627_c), EC 1.3.3.4
   3 O2 + ProtoporphyrinogenIX <=> 3 H2O2 + Protoporphyrin  (cytosol)

6. Magnesium-protoporphyrin IX chelatase (rxn38539_c), EC 6.6.1.1
   Mg + Protoporphyrin + H2O + ATP <=> Mg-protoporphyrin IX + ADP + Phosphate + 3 H+  (cytosol)
   Genes: metz:METMT2_0471

7. CobT (rxn38087_c), EC 2.4.2.21
   Dimethylbenzimidazole + Nicotinate ribonucleotide <=> alpha-Ribazole 5'-phosphate + H+ + Niacin  (cytosol)
   Genes: bpsa:BBU_1201

8. Anaerobic Cobalt Chelatase (rxn37661_c), EC 4.99.1.3
   Co2+ + Sirohydrochlorin <=> Cobalt-precorrin 2 + 2 H+  (cytosol)
   Genes: kal:KALB_1452

Genes: pth:PTH_0951, fpra:CG447_11805, fpa:FPR_29210, fpr:FP2_02770, cad:Curi_c18310, cazo:G3A45_02800, bpsa:BBU_1201, fnf:BSQ88_01190, metz:METMT2_0471, kal:KALB_1452